A KEGG organism pathway
Organism: Aeromonas sp. 2692-1 (Prokaryotes > Bacteria > other Gammaproteobacteria > Aeromonas)
Genes are placed on KEGG's reference pathway by orthology. The organism may not use every step.

Reaction sequence 1
Step 1: ADP => dADP. dADP + Thioredoxin disulfide + H2O <=> Thioredoxin + ADP (R02017, EC 1.17.4.1). Catalysed by ribonucleoside-diphosphate reductase alpha chain: E5E97_08930, nrdA (E5E97_15790); ribonucleoside-diphosphate reductase beta chain: nrdB (E5E97_15785).
Step 2: dADP <=> dATP. ATP + dADP <=> ADP + dATP (R01137, EC 2.7.4.6). Catalysed by nucleoside-diphosphate kinase: E5E97_13995.
Step 3: New starting compound: GDP => dGDP. dGDP + Thioredoxin disulfide + H2O <=> GDP + Thioredoxin (R02019, EC 1.17.4.1). Catalysed by ribonucleoside-diphosphate reductase alpha chain: E5E97_08930, nrdA; ribonucleoside-diphosphate reductase beta chain: nrdB.
Step 4: dGDP <=> dGTP. ATP + dGDP <=> ADP + dGTP (R01857, EC 2.7.4.6). Catalysed by nucleoside-diphosphate kinase: E5E97_13995.
Step 5: New starting compound: CDP => dCDP. dCDP + Thioredoxin disulfide + H2O <=> Thioredoxin + CDP (R02024, EC 1.17.4.1). Catalysed by ribonucleoside-diphosphate reductase alpha chain: E5E97_08930, nrdA; ribonucleoside-diphosphate reductase beta chain: nrdB.
Step 6: dCDP <=> dCTP. ATP + dCDP <=> ADP + dCTP (R02326, EC 2.7.4.6). Catalysed by nucleoside-diphosphate kinase: E5E97_13995.
Step 7: New starting compound: UDP <=> dUDP. dUDP + Thioredoxin disulfide + H2O <=> Thioredoxin + UDP (R02018, EC 1.17.4.1). Catalysed by ribonucleoside-diphosphate reductase alpha chain: E5E97_08930, nrdA; ribonucleoside-diphosphate reductase beta chain: nrdB.
Step 8: dUDP <=> dUTP. ATP + dUDP <=> ADP + dUTP (R02331, EC 2.7.4.6). Catalysed by nucleoside-diphosphate kinase: E5E97_13995.

Reaction sequence 2
Step 1: UDP <=> dUDP. Reaction R02018 (E5E97_08930, nrdA, nrdB), as in step 7 of reaction sequence 1.
Step 2: dUDP <=> dUTP. Reaction R02331 (E5E97_13995), as in step 8 of reaction sequence 1.
Step 3: dUTP => dUMP. dUTP + H2O <=> dUMP + Diphosphate (R02100, EC 3.6.1.23). Catalysed by dUTP diphosphatase: E5E97_04985.
Step 4: dUMP => dTMP. dUMP + 5,10-Methylenetetrahydrofolate <=> Dihydrofolate + dTMP (R02101, EC 2.1.1.45). Catalysed by thymidylate synthase: thyA (E5E97_07665).
Step 5: dTMP => dTDP. ATP + dTMP <=> ADP + dTDP (R02094, EC 2.7.4.9). Catalysed by dTMP kinase: E5E97_16360.
Step 6: dTDP <=> dTTP. ATP + dTDP <=> ADP + dTTP (R02093, EC 2.7.4.6). Catalysed by nucleoside-diphosphate kinase: E5E97_13995.

Reaction sequence 3
Step 1: IMP => Xanthosine 5'-phosphate. IMP + NAD+ + H2O <=> Xanthosine 5'-phosphate + NADH + H+ (R01130, EC 1.1.1.205). Catalysed by IMP dehydrogenase: guaB (E5E97_17505).
Step 2: Xanthosine 5'-phosphate => GMP. ATP + Xanthosine 5'-phosphate + Ammonia <=> AMP + Diphosphate + GMP (R01230, EC 6.3.5.2). Catalysed by GMP synthase (glutamine-hydrolysing): guaA (E5E97_17500). Alternatively: ATP + Xanthosine 5'-phosphate + L-Glutamine + H2O <=> AMP + Diphosphate + GMP + L-Glutamate (R01231, EC 6.3.5.2). Catalysed by GMP synthase (glutamine-hydrolysing): guaA.
Step 3: GMP <=> GDP. ATP + GMP <=> ADP + GDP (R00332, EC 2.7.4.8). Catalysed by guanylate kinase: E5E97_04130.
Step 4: GDP <=> GTP. ATP + GDP <=> ADP + GTP (R00330, EC 2.7.4.6). Catalysed by nucleoside-diphosphate kinase: E5E97_13995.

Reaction sequence 4
Step 1: UMP <=> UDP. ATP + UMP <=> ADP + UDP (R00158, EC 2.7.4.22). Catalysed by uridylate kinase: pyrH (E5E97_10510).
Step 2: UDP <=> UTP. ATP + UDP <=> ADP + UTP (R00156, EC 2.7.4.6). Catalysed by nucleoside-diphosphate kinase: E5E97_13995.
Step 3: UTP => CTP. ATP + UTP + Ammonia <=> ADP + Orthophosphate + CTP (R00571, EC 6.3.4.2). Catalysed by CTP synthase: pyrG (E5E97_08670). Alternatively: ATP + UTP + L-Glutamine + H2O <=> ADP + Orthophosphate + CTP + L-Glutamate (R00573, EC 6.3.4.2). Catalysed by CTP synthase: pyrG.
Step 4: CTP <=> CDP. ATP + CDP <=> ADP + CTP (R00570, EC 2.7.4.6). Catalysed by nucleoside-diphosphate kinase: E5E97_13995.

Reaction sequence 5 (genes listed for only part of it)
Step 1: AMP => IMP. Reaction R00181. No gene is listed for this step.
Step 2: IMP => Inosine. IMP + H2O <=> Inosine + Orthophosphate (R01126, EC 3.1.3.5, 3.1.3.-). Catalysed by 5'-nucleotidase: E5E97_14810, E5E97_21415; 5'-nucleotidase: E5E97_18585; 5'/3'-nucleotidase: surE (E5E97_08700); 5'-nucleotidase / UDP-sugar diphosphatase: E5E97_09615; GMP/IMP 5'-nucleotidase: E5E97_07180.
Step 3: From the substrate of step 1: AMP => Adenosine. AMP + H2O <=> Adenosine + Orthophosphate (R00183, EC 3.1.3.5). Catalysed by 5'-nucleotidase: E5E97_14810, E5E97_21415; 5'-nucleotidase: E5E97_18585; 5'/3'-nucleotidase: surE; 5'-nucleotidase / UDP-sugar diphosphatase: E5E97_09615.
Step 4: Adenosine => Inosine. Adenosine + H2O <=> Inosine + Ammonia (R01560, EC 3.5.4.4). Catalysed by adenosine deaminase: E5E97_05585; purine-nucleoside/S-methyl-5'-thioadenosine phosphorylase / adenosine deaminase: pgeF (E5E97_03120).
Step 5: Inosine <=> Hypoxanthine. Inosine + Orthophosphate <=> Hypoxanthine + alpha-D-Ribose 1-phosphate (R01863, EC 2.4.2.1). Catalysed by purine-nucleoside phosphorylase: xapA (E5E97_09365); purine-nucleoside phosphorylase: deoD (E5E97_00870), deoD (E5E97_20645); purine-nucleoside/S-methyl-5'-thioadenosine phosphorylase / adenosine deaminase: pgeF; purine/pyrimidine-nucleoside phosphorylase: E5E97_16955.
Step 6: Hypoxanthine => Xanthine. Hypoxanthine + NAD+ + H2O <=> Xanthine + NADH + H+ (R01768, EC 1.17.1.4). Catalysed by xanthine dehydrogenase molybdenum-binding subunit: xdhA (E5E97_16745); xanthine dehydrogenase FAD-binding subunit: xdhB (E5E97_16740); xanthine dehydrogenase iron-sulfur-binding subunit: xdhC (E5E97_16735).
Step 7: Xanthine => Urate. Xanthine + NAD+ + H2O <=> Urate + NADH + H+ (R02103, EC 1.17.1.4). Catalysed by xanthine dehydrogenase molybdenum-binding subunit: xdhA; xanthine dehydrogenase FAD-binding subunit: xdhB; xanthine dehydrogenase iron-sulfur-binding subunit: xdhC.

Reaction sequence 6
Step 1: IMP => N6-(1,2-Dicarboxyethyl)-AMP. GTP + IMP + L-Aspartate <=> GDP + Orthophosphate + N6-(1,2-Dicarboxyethyl)-AMP (R01135, EC 6.3.4.4). Catalysed by adenylosuccinate synthase: E5E97_21185.
Step 2: N6-(1,2-Dicarboxyethyl)-AMP => AMP. N6-(1,2-Dicarboxyethyl)-AMP <=> Fumarate + AMP (R01083, EC 4.3.2.2). Catalysed by adenylosuccinate lyase: purB (E5E97_12005).
Step 3: AMP <=> ADP. ATP + AMP <=> 2 ADP (R00127, EC 2.7.4.3). Catalysed by adenylate kinase: E5E97_17715.
Step 4: ADP <=> ATP. ATP + NDP <=> ADP + Nucleoside triphosphate (R00331, EC 2.7.4.6). Catalysed by nucleoside-diphosphate kinase: E5E97_13995.

Reaction sequence 7
Step 1: GMP => Guanosine. GMP + H2O <=> Guanosine + Orthophosphate (R01227, EC 3.1.3.5, 3.1.3.-). Catalysed by 5'-nucleotidase: E5E97_14810, E5E97_21415; 5'-nucleotidase: E5E97_18585; 5'/3'-nucleotidase: surE; 5'-nucleotidase / UDP-sugar diphosphatase: E5E97_09615; GMP/IMP 5'-nucleotidase: E5E97_07180.
Step 2: Guanosine <=> Guanine. Guanosine + Orthophosphate <=> Guanine + alpha-D-Ribose 1-phosphate (R02147, EC 2.4.2.1). Catalysed by purine-nucleoside phosphorylase: xapA; purine-nucleoside phosphorylase: deoD; purine-nucleoside/S-methyl-5'-thioadenosine phosphorylase / adenosine deaminase: pgeF; purine/pyrimidine-nucleoside phosphorylase: E5E97_16955.
Step 3: Guanine => Xanthine. Guanine + H2O <=> Xanthine + Ammonia (R01676, EC 3.5.4.3). Catalysed by guanine deaminase: E5E97_13265, guaD (E5E97_16755).
Step 4: Xanthine => Urate. Reaction R02103 (xdhA, xdhB, xdhC), as in step 7 of reaction sequence 5.

Further reactions
  AMP => Adenine. AMP + H2O <=> Adenine + D-Ribose 5-phosphate (R00182, EC 3.2.2.4). Catalysed by pyrimidine/purine-5'-nucleotide nucleosidase: E5E97_10400.
  Adenine <=> AMP. AMP + Diphosphate <=> Adenine + 5-Phospho-alpha-D-ribose 1-diphosphate (R00190, EC 2.4.2.7). Catalysed by adenine phosphoribosyltransferase: E5E97_16585.
  Adenine => Hypoxanthine. Adenine + H2O <=> Hypoxanthine + Ammonia (R01244, EC 3.5.4.2). Catalysed by adenine deaminase: E5E97_18580.
  Hypoxanthine => IMP. IMP + Diphosphate <=> Hypoxanthine + 5-Phospho-alpha-D-ribose 1-diphosphate (R01132, EC 2.4.2.8). Catalysed by hypoxanthine phosphoribosyltransferase: hpt (E5E97_00150).
  GMP => IMP. IMP + Ammonia + NADP+ <=> GMP + NADPH + H+ (R01134, EC 1.7.1.7). Catalysed by GMP reductase: E5E97_22070.
  dGTP => Deoxyguanosine. dGTP + H2O <=> Deoxyguanosine + Triphosphate (R01856, EC 3.1.5.1). Catalysed by dGTPase: E5E97_09100.
  dGMP => Deoxyguanosine. dGMP + H2O <=> Deoxyguanosine + Orthophosphate (R01968, EC 3.1.3.5, 3.1.3.89). Catalysed by 5'-nucleotidase: E5E97_14810, E5E97_21415; 5'-nucleotidase: E5E97_18585; 5'/3'-nucleotidase: surE; 5'-deoxynucleotidase: E5E97_17395; 5'-nucleotidase / UDP-sugar diphosphatase: E5E97_09615.
  Deoxyguanosine <=> Guanine. Deoxyguanosine + Orthophosphate <=> Guanine + 2-Deoxy-D-ribose 1-phosphate (R01969, EC 2.4.2.1). Catalysed by purine-nucleoside phosphorylase: xapA; purine-nucleoside phosphorylase: deoD.
  Guanine => GMP. GMP + Diphosphate <=> Guanine + 5-Phospho-alpha-D-ribose 1-diphosphate (R01229, EC 2.4.2.22, 2.4.2.8). Catalysed by hypoxanthine phosphoribosyltransferase: hpt; xanthine phosphoribosyltransferase: E5E97_23075.
  dGMP <=> dGDP. ATP + dGMP <=> ADP + dGDP (R02090, EC 2.7.4.8). Catalysed by guanylate kinase: E5E97_04130.
  CMP => Cytosine. CMP + H2O <=> Cytosine + D-Ribose 5-phosphate (R00510, EC 3.2.2.10). Catalysed by pyrimidine/purine-5'-nucleotide nucleosidase: E5E97_10400.
  Cytosine => Uracil. Cytosine + H2O <=> Uracil + Ammonia (R00974, EC 3.5.4.1). Catalysed by cytosine/creatinine deaminase: E5E97_04570.
  Uracil => UMP. UMP + Diphosphate <=> Uracil + 5-Phospho-alpha-D-ribose 1-diphosphate (R00966, EC 2.4.2.9). Catalysed by uracil phosphoribosyltransferase: E5E97_19470.
  UMP => Uridine. UMP + H2O <=> Uridine + Orthophosphate (R00963, EC 3.1.3.5, 3.1.3.-). Catalysed by 5'-nucleotidase: E5E97_14810, E5E97_21415; 5'-nucleotidase: E5E97_18585; 5'/3'-nucleotidase: surE; pyrimidine 5'-nucleotidase: E5E97_15520; 5'-nucleotidase / UDP-sugar diphosphatase: E5E97_09615.
  Uridine => UMP. ATP + Uridine <=> ADP + UMP (R00964, EC 2.7.1.48). Catalysed by uridine kinase: E5E97_16465.
  UMP => Uracil. UMP + H2O <=> Uracil + D-Ribose 5-phosphate (R12955, EC 3.2.2.10). Catalysed by pyrimidine/purine-5'-nucleotide nucleosidase: E5E97_10400.
  Uridine => UMP. GTP + Uridine <=> GDP + UMP (R00968, EC 2.7.1.48). Catalysed by uridine kinase: E5E97_16465.
  Uridine => Uracil. Uridine + H2O <=> Uracil + D-Ribose (R01080, EC 3.2.2.3, 3.2.2.8). Catalysed by pyrimidine-specific ribonucleoside hydrolase: rihA (E5E97_12395).
  Uridine <=> Uracil. Uridine + Orthophosphate <=> Uracil + alpha-D-Ribose 1-phosphate (R01876, EC 2.4.2.2, 2.4.2.3). Catalysed by uridine phosphorylase: E5E97_12385, E5E97_21480; purine/pyrimidine-nucleoside phosphorylase: E5E97_16955.
  CMP => Cytidine. CMP + H2O <=> Cytidine + Orthophosphate (R00511, EC 3.1.3.5, 3.1.3.-). Catalysed by 5'-nucleotidase: E5E97_14810, E5E97_21415; 5'-nucleotidase: E5E97_18585; 5'/3'-nucleotidase: surE; pyrimidine 5'-nucleotidase: E5E97_15520; 5'-nucleotidase / UDP-sugar diphosphatase: E5E97_09615.
  Cytidine => CMP. ATP + Cytidine <=> ADP + CMP (R00513, EC 2.7.1.48). Catalysed by uridine kinase: E5E97_16465.
  CMP <=> CDP. ATP + CMP <=> ADP + CDP (R00512, EC 2.7.4.25). Catalysed by CMP/dCMP kinase: E5E97_14270.
  Cytidine => CMP. GTP + Cytidine <=> GDP + CMP (R00517, EC 2.7.1.48). Catalysed by uridine kinase: E5E97_16465.
  Cytidine => Uridine. Cytidine + H2O <=> Uridine + Ammonia (R01878, EC 3.5.4.5). Catalysed by cytidine deaminase: cdd (E5E97_14705).
  Cytidine => Cytosine. Cytidine + H2O <=> Cytosine + D-Ribose (R02137, EC 3.2.2.8). Catalysed by pyrimidine-specific ribonucleoside hydrolase: rihA.
  Cytidine <=> Cytosine. Cytidine + Orthophosphate <=> Cytosine + alpha-D-Ribose 1-phosphate (R02296, EC 2.4.2.2). Catalysed by purine/pyrimidine-nucleoside phosphorylase: E5E97_16955.
  dUMP => dUDP. ATP + dUMP <=> ADP + dUDP (R02098, EC 2.7.4.9). Catalysed by dTMP kinase: E5E97_16360.
  dUMP => Deoxyuridine. dUMP + H2O <=> Deoxyuridine + Orthophosphate (R02102, EC 3.1.3.5, 3.1.3.89, 3.1.3.-). Catalysed by 5'-nucleotidase: E5E97_14810, E5E97_21415; 5'-nucleotidase: E5E97_18585; 5'/3'-nucleotidase: surE; 5'-deoxynucleotidase: E5E97_17395; pyrimidine 5'-nucleotidase: E5E97_15520; 5'-nucleotidase / UDP-sugar diphosphatase: E5E97_09615.
  Deoxyuridine => dUMP. ATP + Deoxyuridine <=> ADP + dUMP (R02099, EC 2.7.1.21). Catalysed by thymidine kinase: E5E97_14340.
  dCMP => Deoxycytidine. dCMP + H2O <=> Deoxycytidine + Orthophosphate (R01664, EC 3.1.3.5, 3.1.3.89, 3.1.3.-). Catalysed by 5'-nucleotidase: E5E97_14810, E5E97_21415; 5'-nucleotidase: E5E97_18585; 5'/3'-nucleotidase: surE; 5'-deoxynucleotidase: E5E97_17395; pyrimidine 5'-nucleotidase: E5E97_15520; 5'-nucleotidase / UDP-sugar diphosphatase: E5E97_09615.
  dCMP <=> dCDP. ATP + dCMP <=> ADP + dCDP (R01665, EC 2.7.4.25). Catalysed by CMP/dCMP kinase: E5E97_14270.
  Deoxycytidine => Deoxyuridine. Deoxycytidine + H2O <=> Deoxyuridine + Ammonia (R02485, EC 3.5.4.5). Catalysed by cytidine deaminase: cdd.
  dCTP => dUTP. dCTP + H2O <=> dUTP + Ammonia (R02325, EC 3.5.4.13). Catalysed by dCTP deaminase: E5E97_16460.
  dTMP => Thymidine. dTMP + H2O <=> Thymidine + Orthophosphate (R01569, EC 3.1.3.5, 3.1.3.89, 3.1.3.-). Catalysed by 5'-nucleotidase: E5E97_14810, E5E97_21415; 5'-nucleotidase: E5E97_18585; 5'/3'-nucleotidase: surE; 5'-deoxynucleotidase: E5E97_17395; pyrimidine 5'-nucleotidase: E5E97_15520; 5'-nucleotidase / UDP-sugar diphosphatase: E5E97_09615.
  Thymidine => dTMP. ATP + Thymidine <=> ADP + dTMP (R01567, EC 2.7.1.21). Catalysed by thymidine kinase: E5E97_14340.
  dTMP => Thymine. dTMP + H2O <=> Thymine + 2-Deoxy-D-ribose 1-phosphate (R12956, EC 3.2.2.10). Catalysed by pyrimidine/purine-5'-nucleotide nucleosidase: E5E97_10400.
  Thymidine <=> Thymine. Thymidine + Orthophosphate <=> Thymine + 2-Deoxy-D-ribose 1-phosphate (R01570, EC 2.4.2.2, 2.4.2.4). Catalysed by thymidine phosphorylase: deoA (E5E97_00880); purine/pyrimidine-nucleoside phosphorylase: E5E97_16955.
  dTTP => dTMP. dTTP + H2O <=> dTMP + Diphosphate (R11323, EC 3.6.1.9, 3.6.1.-). Catalysed by nucleoside triphosphate diphosphatase: mazG (E5E97_08665); nucleoside triphosphate pyrophosphatase: E5E97_06275.
  Inosine <=> IMP. ATP + Inosine <=> ADP + IMP (R01131, EC 2.7.1.73). Catalysed by inosine kinase: E5E97_17700.
  Adenosine <=> Adenine. Adenosine + Orthophosphate <=> Adenine + alpha-D-Ribose 1-phosphate (R01561, EC 2.4.2.1). Catalysed by purine-nucleoside phosphorylase: xapA; purine-nucleoside phosphorylase: deoD; purine-nucleoside/S-methyl-5'-thioadenosine phosphorylase / adenosine deaminase: pgeF; purine/pyrimidine-nucleoside phosphorylase: E5E97_16955.
  Xanthine => Xanthosine 5'-phosphate. Xanthosine 5'-phosphate + Diphosphate <=> Xanthine + 5-Phospho-alpha-D-ribose 1-diphosphate (R02142, EC 2.4.2.22, 2.4.2.8). Catalysed by hypoxanthine phosphoribosyltransferase: hpt; xanthine phosphoribosyltransferase: E5E97_23075.
  Xanthosine 5'-phosphate => Xanthosine. Xanthosine 5'-phosphate + H2O <=> Xanthosine + Orthophosphate (R02719, EC 3.1.3.5). Catalysed by 5'-nucleotidase: E5E97_14810, E5E97_21415; 5'-nucleotidase: E5E97_18585; 5'/3'-nucleotidase: surE; 5'-nucleotidase / UDP-sugar diphosphatase: E5E97_09615.
  Xanthosine <=> Xanthine. Xanthosine + Orthophosphate <=> Xanthine + alpha-D-Ribose 1-phosphate (R02297, EC 2.4.2.1). Catalysed by purine-nucleoside phosphorylase: xapA; purine-nucleoside phosphorylase: deoD; purine/pyrimidine-nucleoside phosphorylase: E5E97_16955.
  ATP => AMP. ATP + H2O <=> AMP + Diphosphate (R00087, EC 3.6.1.9). Catalysed by nucleoside triphosphate diphosphatase: mazG.
  ATP => dATP. ATP + Formate <=> dATP + CO2 + H2O (R11634, EC 1.1.98.6). Catalysed by ribonucleoside-triphosphate reductase (formate): nrdD (E5E97_10785).
  GTP => GMP. GTP + H2O <=> GMP + Diphosphate (R00426, EC 3.6.1.9). Catalysed by nucleoside triphosphate diphosphatase: mazG.
  GTP => dGTP. GTP + Formate <=> dGTP + CO2 + H2O (R11633, EC 1.1.98.6). Catalysed by ribonucleoside-triphosphate reductase (formate): nrdD.
  UTP => UMP. UTP + H2O <=> UMP + Diphosphate (R00662, EC 3.6.1.9, 3.6.1.-). Catalysed by nucleoside triphosphate diphosphatase: mazG; nucleoside triphosphate pyrophosphatase: E5E97_06275; UTP pyrophosphatase: E5E97_14800.
  UTP => dUTP. UTP + Formate <=> dUTP + CO2 + H2O (R11635, EC 1.1.98.6). Catalysed by ribonucleoside-triphosphate reductase (formate): nrdD.
  CTP => CMP. CTP + H2O <=> CMP + Diphosphate (R00515, EC 3.6.1.9, 3.6.1.-). Catalysed by nucleoside triphosphate diphosphatase: mazG; nucleoside triphosphate pyrophosphatase: E5E97_06275.
  CTP => dCTP. CTP + Formate <=> dCTP + CO2 + H2O (R11636, EC 1.1.98.6). Catalysed by ribonucleoside-triphosphate reductase (formate): nrdD.
  Guanosine <=> GMP. ATP + Guanosine <=> ADP + GMP (R01228, EC 2.7.1.73). Catalysed by inosine kinase: E5E97_17700.
  XTP => Xanthosine 5'-phosphate. XTP + H2O <=> Xanthosine 5'-phosphate + Diphosphate (R02720, EC 3.6.1.66). Catalysed by XTP/dITP diphosphohydrolase: rdgB (E5E97_08800).
  dIDP <=> dITP. ATP + dIDP <=> ADP + dITP (R03530, EC 2.7.4.6). Catalysed by nucleoside-diphosphate kinase: E5E97_13995.
  dITP => 2'-Deoxyinosine 5'-phosphate. dITP + H2O <=> 2'-Deoxyinosine 5'-phosphate + Diphosphate (R03531, EC 3.6.1.66). Catalysed by XTP/dITP diphosphohydrolase: rdgB.
  2'-Deoxyinosine 5'-phosphate => Deoxyinosine. 2'-Deoxyinosine 5'-phosphate + H2O <=> Deoxyinosine + Orthophosphate (R12958, EC 3.1.3.5, 3.1.3.89). Catalysed by 5'-nucleotidase: E5E97_14810, E5E97_21415; 5'-nucleotidase: E5E97_18585; 5'/3'-nucleotidase: surE; 5'-deoxynucleotidase: E5E97_17395; 5'-nucleotidase / UDP-sugar diphosphatase: E5E97_09615.
  Deoxyinosine <=> Hypoxanthine. Deoxyinosine + Orthophosphate <=> Hypoxanthine + 2-Deoxy-D-ribose 1-phosphate (R02748, EC 2.4.2.1). Catalysed by purine-nucleoside phosphorylase: xapA; purine-nucleoside phosphorylase: deoD.
  IDP <=> ITP. ATP + IDP <=> ADP + ITP (R00722, EC 2.7.4.6). Catalysed by nucleoside-diphosphate kinase: E5E97_13995.
  dAMP <=> dADP. ATP + dAMP <=> ADP + dADP (R01547, EC 2.7.4.3). Catalysed by adenylate kinase: E5E97_17715.
  dAMP => Deoxyadenosine. dAMP + H2O <=> Deoxyadenosine + Orthophosphate (R02088, EC 3.1.3.5, 3.1.3.89). Catalysed by 5'-nucleotidase: E5E97_14810, E5E97_21415; 5'-nucleotidase: E5E97_18585; 5'/3'-nucleotidase: surE; 5'-deoxynucleotidase: E5E97_17395; 5'-nucleotidase / UDP-sugar diphosphatase: E5E97_09615.
  Deoxyadenosine => Deoxyinosine. Deoxyadenosine + H2O <=> Deoxyinosine + Ammonia (R02556, EC 3.5.4.4). Catalysed by adenosine deaminase: E5E97_05585.
  Deoxyadenosine <=> Adenine. Deoxyadenosine + Orthophosphate <=> Adenine + 2-Deoxy-D-ribose 1-phosphate (R02557, EC 2.4.2.1). Catalysed by purine-nucleoside phosphorylase: xapA; purine-nucleoside phosphorylase: deoD.

The pathway described above: Nucleotide metabolism - Aeromonas sp. 2692-1
KEGG pathway aej01232
Class: Pathway map

Modules complete in this genome
  Adenine ribonucleotide biosynthesis, IMP => ADP,ATP (M00049)
  Guanine ribonucleotide biosynthesis, IMP => GDP,GTP (M00050)
  Pyrimidine ribonucleotide biosynthesis, UMP => UDP/UTP,CDP/CTP (M00052)
  Deoxyribonucleotide biosynthesis, ADP/GDP/CDP/UDP => dATP/dGTP/dCTP/dUTP (M00053)
  Pyrimidine deoxyribonucleotide biosynthesis, UDP => dTTP (M00938)
  Guanine ribonucleotide degradation, GMP => Urate (M00959)
  Adenine ribonucleotide degradation, AMP => Urate (M00958)
